Valine, leucine and isoleucine degradation in Bifidobacterium longum
Subsystem of Bifidobacterium_longum_MODEL (pavan-kumar-s/community_modelling), a genome-scale metabolic model of Bifidobacterium longum. It holds 7 reactions and 4 genes.
The model file names no subsystems; reactions are grouped by the subsystem or pathway that their identifiers have in BiGG, VMH, KEGG or MetaCyc, so a group may be only a fragment of its pathway.

1. Propanoyl-CoA:carbon-dioxide ligase (ADP-forming), EC 6.4.1.3
   ATP + Propionyl-CoA + H2CO3 → ADP + Phosphate + H+ + D-methylmalonyl-CoA  (cytosol)
   Genes: Bifidobacterium_longum.CDS.1636

2. (2S,3S)-3-hydroxy-2-methylbutanoyl-CoA:NAD+ oxidoreductase, EC 1.1.1.35, 1.1.1.178
   NAD + 2-methyl-3-hydroxy-butyryl-CoA ⇌ NADH + H+ + 2-Methylacetoacetyl-CoA  (cytosol)
   Genes: Bifidobacterium_longum.CDS.1274

3. L-Isoleucine:2-oxoglutarate aminotransferase, EC 2.6.1.42
   2-Oxoglutarate + L-Isoleucine ⇌ L-Glutamate + 3MOP  (cytosol)
   Genes: Bifidobacterium_longum.CDS.477

4. L-Valine:2-oxoglutarate aminotransferase, EC 2.6.1.6, 2.6.1.42
   2-Oxoglutarate + L-Valine ⇌ L-Glutamate + 3-Methyl-2-oxobutanoate  (cytosol)
   Genes: Bifidobacterium_longum.CDS.477

5. L-Leucine:2-oxoglutarate aminotransferase, EC 2.6.1.6, 2.6.1.67, 2.6.1.42
   2-Oxoglutarate + L-Leucine ⇌ L-Glutamate + 4MOP  (cytosol)
   Genes: Bifidobacterium_longum.CDS.477

6. (S)-3-Hydroxyisobutyryl-CoA hydro-lyase, EC 4.2.1.17
   H2O + Methacrylyl-CoA ⇌ (S)-3-Hydroxyisobutyryl-CoA  (cytosol)
   Genes: Bifidobacterium_longum.CDS.804

7. (2S,3S)-3-Hydroxy-2-methylbutanoyl-CoA hydro-liase, EC 4.2.1.17
   2-methyl-3-hydroxy-butyryl-CoA ⇌ H2O + Tiglyl-CoA  (cytosol)
   Genes: Bifidobacterium_longum.CDS.804